Cardiolipin Biosynthesis CL(16:0/18:0/16:0/22:5(7Z,10Z,13Z,16Z,19Z)) (SMP0077305, PW078321)

Organism: Bos taurus
Category: Metabolic

Description
Cardiolipin (CL) is an important component of the inner mitochondrial membrane where it constitutes about 20% of the total lipid composition. It is essential for the optimal function of numerous enzymes that are involved in mitochondrial energy metabolism. (Wikipedia) Cardiolipin biosynthesis occurs mainly in the mitochondria, but there also exists an alternative synthesis route for CDP-diacylglycerol that takes place in the endoplasmic reticulum. This second route may supplement this pathway. All membrane-localized enzymes are coloured dark green in the image. First, dihydroxyacetone phosphate (or glycerone phosphate) from glycolysis is used by the cytosolic enzyme glycerol-3-phosphate dehydrogenase [NAD(+)] to synthesize sn-glycerol 3-phosphate. Second, the mitochondrial outer membrane enzyme glycerol-3-phosphate acyltransferase esterifies an acyl-group to the sn-1 position of sn-glycerol 3-phosphate to form 1-acyl-sn-glycerol 3-phosphate (lysophosphatidic acid or LPA). Third, the enzyme 1-acyl-sn-glycerol-3-phosphate acyltransferase converts LPA into phosphatidic acid (PA or 1,2-diacyl-sn-glycerol 3-phosphate) by esterifying an acyl-group to the sn-2 position of the glycerol backbone. PA is then transferred to the inner mitochondrial membrane to continue cardiolipin synthesis. Fourth, magnesium-dependent phosphatidate cytidylyltransferase catalyzes the conversion of PA into CDP-diacylglycerol. Fifth, CDP-diacylglycerol--glycerol-3-phosphate 3-phosphatidyltransferase synthesizes phosphatidylglycerophosphate (PGP). Sixth, phosphatidylglycerophosphatase and protein-tyrosine phosphatase dephosphorylates PGP to form phosphatidylglycerol (PG). Last, cardiolipin synthase catalyzes the synthesis of cardiolipin by transferring a phosphatidyl group from a second CDP-diacylglycerol to PG. It requires a divalent metal cation cofactor.

Steps
1. NADH + Dihydroxyacetone phosphate + Hydrogen Ion => NAD + Glycerol 3-phosphate; catalysed by Glycerol-3-phosphate dehydrogenase [NAD(+)], cytoplasmic (GPD1)
2. Palmityl-CoA + Glycerol 3-phosphate => Coenzyme A + LPA(16:0/0:0); catalysed by Dihydroxyacetone phosphate acyltransferase (GNPAT)
3. Stearoyl-CoA + LPA(16:0/0:0) => Coenzyme A + PA(16:0/18:0); catalysed by 1-acyl-sn-glycerol-3-phosphate acyltransferase delta (AGPAT4)
4. Transport: PA(16:0/18:0) [Mitochondrial Outer Membrane] => PA(16:0/18:0) [Mitochondrial Inner Membrane]
5. Cytidine triphosphate + PA(16:0/18:0) => CDP-DG(16:0/18:0) + Pyrophosphate; catalysed by Phosphatidate cytidylyltransferase 2 (CDS2); EC 2.7.7.41
6. CDP-DG(16:0/18:0) + Glycerol 3-phosphate => Cytidine monophosphate + PGP(16:0/18:0); catalysed by CDP-diacylglycerol--glycerol-3-phosphate 3-phosphatidyltransferase, mitochondrial (PGS1); EC 2.7.8.5
7. Water + PGP(16:0/18:0) => PG(16:0/18:0) + Phosphate; catalysed by Protein tyrosine phosphatase, mitochondrial 1 (PTPMT1)
8. PG(16:0/18:0) + CDP-DG(16:0/22:5(7Z,10Z,13Z,16Z,19Z)) => Cytidine monophosphate + CL(16:0/18:0/16:0/22:5(7Z,10Z,13Z,16Z,19Z)); catalysed by CRLS1 protein (CRLS1)

Linked pathways
Glycolysis via Dihydroxyacetone phosphate

Proteins
Glycerol-3-phosphate dehydrogenase [NAD(+)], cytoplasmic (GPD1, Q5EA88); Phosphatidate cytidylyltransferase 2 (CDS2, A0JNC1); Dihydroxyacetone phosphate acyltransferase (GNPAT, A4IF87); CDP-diacylglycerol--glycerol-3-phosphate 3-phosphatidyltransferase, mitochondrial (PGS1, Q2KJ28); CRLS1 protein (CRLS1, A5PJS7); Protein tyrosine phosphatase, mitochondrial 1 (PTPMT1, Q2NKZ7); 1-acyl-sn-glycerol-3-phosphate acyltransferase delta (AGPAT4, Q5E9R2)

Metabolites
CDP-DG(16:0/18:0); CDP-DG(16:0/22:5(7Z,10Z,13Z,16Z,19Z)); CL(16:0/18:0/16:0/22:5(7Z,10Z,13Z,16Z,19Z)); Coenzyme A; Cytidine monophosphate; Cytidine triphosphate; Dihydroxyacetone phosphate; Glycerol 3-phosphate; Hydrogen Ion; LPA(16:0/0:0); NAD; NADH; PA(16:0/18:0); PG(16:0/18:0); PGP(16:0/18:0); Palmityl-CoA; Phosphate; Pyrophosphate; Stearoyl-CoA; Water